bin8.mdl (vicru93/Community-scale-metabolic-modelling-in-AD): Glycolysis / Gluconeogenesis
Organism: an organism or community that the file does not name
13 reactions and 42 genes.
The model file names no subsystems; reactions are grouped by the subsystem or pathway that their identifiers have in BiGG, VMH, KEGG or MetaCyc, so a group may be only a fragment of its pathway.

reaction | equation | compartment | EC | gene rule | PMID
rxn00148_c0: ATP:pyruvate 2-O-phosphotransferase | ADP + Phosphoenolpyruvate + H+ => ATP + Pyruvate | cytosol | 2.7.1.40 | bin8.fa_assembly.RAST.CDS.253 and bin8.fa_assembly.RAST.CDS.253_mRNA | -
rxn13974_c0: pyruvate:ferredoxin 2-oxidoreductase (CoA-acetylating) | CoA + Pyruvate + 2 Oxidizedferredoxin => CO2 + Acetyl-CoA + H+ + 2 Reducedferredoxin | cytosol | 1.2.7.-, 1.2.7.1 | (bin8.fa_assembly.RAST.CDS.736 and bin8.fa_assembly.RAST.CDS.394 and bin8.fa_assembly.RAST.CDS.1236) or (bin8.fa_assembly.RAST.CDS.393 and bin8.fa_assembly.RAST.CDS.737) or (bin8.fa_assembly.RAST.CDS.736 and bin8.fa_assembly.RAST.CDS.711 and bin8.fa_assembly.RAST.CDS.392 and bin8.fa_assembly.RAST.CDS.1236) | -
rxn00011_c0: pyruvate:thiamin diphosphate acetaldehydetransferase (decarboxylating) | Pyruvate + TPP + H+ => 2-Hydroxyethyl-ThPP + CO2 | cytosol | 2.2.1.6, 1.2.4.1, 4.1.1.1 | - | -
rxn00781_c0: D-Glyceraldehyde-3-phosphate:NAD+ oxidoreductase(phosphorylating) | NAD + Phosphate + Glyceraldehyde3-phosphate <=> NADH + H+ + 1,3-Bisphospho-D-glycerate | cytosol | 1.2.1.59, 1.2.1.12 | bin8.fa_assembly.RAST.CDS.2006 and bin8.fa_assembly.RAST.CDS.2006_mRNA | -
rxn08615_c0: glycogen synthase (ADPGlc) | ADPglucose + glycogen(n-1) <=> ADP + Glycogen | cytosol | 2.4.1.21 | bin8.fa_assembly.RAST.CDS.1193 and bin8.fa_assembly.RAST.CDS.1193_mRNA | -
rxn01106_c0: 2-Phospho-D-glycerate 2,3-phosphomutase | 2-Phospho-D-glycerate <=> 3-Phosphoglycerate | cytosol | 5.4.2.12, 5.4.2.11, 5.4.2.1 | (bin8.fa_assembly.RAST.CDS.1691_mRNA and bin8.fa_assembly.RAST.CDS.1691) or (bin8.fa_assembly.RAST.CDS.1278 and bin8.fa_assembly.RAST.CDS.1278_mRNA) | -
rxn00543_c0: Ethanol:NAD+ oxidoreductase | NAD + Ethanol <=> NADH + H+ + Acetaldehyde | cytosol | 1.1.1.71, 1.1.1.1 | bin8.fa_assembly.RAST.CDS.655_mRNA and bin8.fa_assembly.RAST.CDS.781 and bin8.fa_assembly.RAST.CDS.2066 and bin8.fa_assembly.RAST.CDS.780 and bin8.fa_assembly.RAST.CDS.781_mRNA and bin8.fa_assembly.RAST.CDS.655 and bin8.fa_assembly.RAST.CDS.780_mRNA | -
rxn00506_c0: Acetaldehyde:NAD+ oxidoreductase | H2O + NAD + Acetaldehyde => NADH + Acetate + 2 H+ | cytosol | 1.2.1.5, 1.2.1.3 | bin8.fa_assembly.RAST.CDS.1678 and bin8.fa_assembly.RAST.CDS.776 and bin8.fa_assembly.RAST.CDS.1119 and bin8.fa_assembly.RAST.CDS.943_mRNA and bin8.fa_assembly.RAST.CDS.2013 and bin8.fa_assembly.RAST.CDS.2013_mRNA and bin8.fa_assembly.RAST.CDS.943 and bin8.fa_assembly.RAST.CDS.1119_mRNA and bin8.fa_assembly.RAST.CDS.776_mRNA and bin8.fa_assembly.RAST.CDS.1678_mRNA | -
rxn00704_c0: alpha-D-Glucose 1-phosphate 1,6-phosphomutase | Glucose-1-phosphate <=> D-glucose-6-phosphate | cytosol | 5.4.2.5, 5.4.2.2 | bin8.fa_assembly.RAST.CDS.133_mRNA and bin8.fa_assembly.RAST.CDS.133 | -
rxn00558_c0: D-glucose-6-phosphate aldose-ketose-isomerase | D-glucose-6-phosphate <=> D-fructose-6-phosphate | cytosol | 5.3.1.9 | bin8.fa_assembly.RAST.CDS.2202_mRNA and bin8.fa_assembly.RAST.CDS.2202 | -
rxn01171_c0: D-glucose 1-epimerase | D-Glucose <=> beta-D-Glucose | cytosol | 5.1.3.3 | bin8.fa_assembly.RAST.CDS.2172_mRNA and bin8.fa_assembly.RAST.CDS.518_mRNA and bin8.fa_assembly.RAST.CDS.518 and bin8.fa_assembly.RAST.CDS.2172 | -
rxn20583_c0: phosphoglucose mutase | Glucose-1-phosphate <=> 6-O-phosphonato-alpha-D-glucopyranose | cytosol | 5.4.2.2 | bin8.fa_assembly.RAST.CDS.133_mRNA and bin8.fa_assembly.RAST.CDS.133 | -
rxn00747_c0: D-glyceraldehyde-3-phosphate aldose-ketose-isomerase | Glyceraldehyde3-phosphate => Glycerone-phosphate | cytosol | 5.3.1.1 | - | -

Genes: bin8.fa_assembly.RAST.CDS.253, bin8.fa_assembly.RAST.CDS.253_mRNA, bin8.fa_assembly.RAST.CDS.2006, bin8.fa_assembly.RAST.CDS.2006_mRNA, bin8.fa_assembly.RAST.CDS.1678, bin8.fa_assembly.RAST.CDS.776, bin8.fa_assembly.RAST.CDS.1119, bin8.fa_assembly.RAST.CDS.943_mRNA, bin8.fa_assembly.RAST.CDS.2013, bin8.fa_assembly.RAST.CDS.2013_mRNA, bin8.fa_assembly.RAST.CDS.943, bin8.fa_assembly.RAST.CDS.1119_mRNA, bin8.fa_assembly.RAST.CDS.776_mRNA, bin8.fa_assembly.RAST.CDS.1678_mRNA, bin8.fa_assembly.RAST.CDS.1193, bin8.fa_assembly.RAST.CDS.1193_mRNA, bin8.fa_assembly.RAST.CDS.1691_mRNA, bin8.fa_assembly.RAST.CDS.1691, bin8.fa_assembly.RAST.CDS.1278, bin8.fa_assembly.RAST.CDS.1278_mRNA, bin8.fa_assembly.RAST.CDS.655_mRNA, bin8.fa_assembly.RAST.CDS.781, bin8.fa_assembly.RAST.CDS.2066, bin8.fa_assembly.RAST.CDS.780, bin8.fa_assembly.RAST.CDS.781_mRNA, bin8.fa_assembly.RAST.CDS.655, bin8.fa_assembly.RAST.CDS.780_mRNA, bin8.fa_assembly.RAST.CDS.133_mRNA, bin8.fa_assembly.RAST.CDS.133, bin8.fa_assembly.RAST.CDS.2202_mRNA, bin8.fa_assembly.RAST.CDS.2202, bin8.fa_assembly.RAST.CDS.2172_mRNA, bin8.fa_assembly.RAST.CDS.518_mRNA, bin8.fa_assembly.RAST.CDS.518, bin8.fa_assembly.RAST.CDS.2172, bin8.fa_assembly.RAST.CDS.736, bin8.fa_assembly.RAST.CDS.394, bin8.fa_assembly.RAST.CDS.1236, bin8.fa_assembly.RAST.CDS.393, bin8.fa_assembly.RAST.CDS.737, bin8.fa_assembly.RAST.CDS.711, bin8.fa_assembly.RAST.CDS.392